AGORA2 Escherichia coli O157 H7 EDL933, a genome-scale metabolic model of Escherichia coli O157 H7 EDL933: subsystems with one or two reactions

Polycyclic aromatic hydrocarbon degradation
1. Salicylate hydroxylase (EC 1.14.13.1) (1H2NPTH)
   1-Hydroxy-2-naphthoate + 2 proton + Nicotinamide adenine dinucleotide - reduced + O2 -> 1,2-Naphthalenediol + Carbon dioxide + Water + Nicotinamide adenine dinucleotide  (cytosol)
   Genes: WP_000170147.1
2. salicylate,NADH:oxygen oxidoreductase (1-hydroxylating, decarboxylating) (SALCACD), EC 1.14.13.1
   proton + Nicotinamide adenine dinucleotide - reduced + O2 + Salicylic acid, o-Hydroxybenzoic acid -> Catechol + Carbon dioxide + Water + Nicotinamide adenine dinucleotide  (cytosol)
   Genes: WP_000170147.1

Zeatin biosynthesis
1. 2-Isopentenyl-diphosphate:ATP delta2-isopentenyltransferase (2IPDPIPT)
   ATP + Dimethylallyl diphosphate + proton <-> Isopentenyladenosine-5-triphosphate + Diphosphate  (cytosol)
   Genes: WP_000764731.1 or Z_RS21360
2. 2-Isopentenyl-diphosphate:ADP delta2-isopentenyltransferase (IPDPIPT)
   ADP + Dimethylallyl diphosphate + proton <-> Isopnetenyladenosine-5-diphosphate + Diphosphate  (cytosol)
   Genes: WP_000764731.1 or Z_RS21360

Toluene degradation
1. (3S)-3-Hydroxyacyl-CoA:NAD+ oxidoreductase (3HACOAOR)
   (Hydroxymethylphenyl)succinyl-CoA + Nicotinamide adenine dinucleotide <-> Benzoylsuccinyl-CoA + proton + Nicotinamide adenine dinucleotide - reduced  (cytosol)
   Genes: Z_RS25210 or Z_RS16960
2. 4-Carboxymethyl-4-methylbut-2-en-1,4-olide methylmutase (CMMBMM)
   4-Methylmuconolactone <-> 3-Methylmuconolactone  (cytosol)
   Genes: WP_001295318.1

Carbon fixation pathways in prokaryotes
1. 3-Hydroxypropionyl-CoA hydro-lyase (3HPCOAHL)
   3-hydroxypropanoyl-CoA(4-) <-> Water + acryloyl-CoA(4-)  (cytosol)
   Genes: (Z_RS16960 or Z_RS25210) or (WP_001069468.1 or Z_RS13625)

Glycine, serine and threonine metabolism
1. 2-Aminobut-2-enoate aminohydrolase (spontaneous) (ABAH)
   2-Aminobut-2-enoate + Water <-> 2-Oxobutanoate + Ammonium  (cytosol)
   Genes: Z_RS14120

Atrazine degradation
1. biuret amidohydrolase (BUAMDH)
   Biuret + Water <-> Allophanate + Ammonium  (cytosol)
   Genes: Z_RS21890 or WP_000114984.1
2. Biuret amidohydrolase (BURTADH)
   Biuret + Water + proton <-> Carbon dioxide + Ammonium + Urea  (cytosol)
   Genes: Z_RS21890 or WP_000114984.1

Transport, extracellular
1. Benzamide diffusion extracellular to periplasm (BZAMtex)
   Benzamide [extracellular space] <-> Benzamide [periplasm]

C5-branched dibasic acid metabolism
1. (3S)-citryl-CoA oxaloacetate-lyase (acetyl-CoA-forming) (CCOAOAAL)
   (3S)-Citryl-CoA <-> Acetyl-CoA + proton + Oxaloacetate  (cytosol)
   Genes: WP_000478718.1 or Z_RS08055
2. Citramalate lyase (CITMALL)
   (S)-Citramalate -> Acetate + Pyruvate  (cytosol)

Oxidative phosphorylation
1. Cytochrome c peroxidase (CCP), EC 1.11.1.5
   2 Ferrocytochrome C + Hydrogen peroxide + 2 proton -> 2 Ferricytochrome c + 2 Water  (cytosol)
   Genes: WP_000784815.1
2. Inorganic Diphosphatase (PPA), EC 3.6.1.1
   Water + Diphosphate -> proton + 2 hydrogenphosphate  (cytosol)
   Genes: Z_RS27335 or WP_000055075.1

Steroid metabolism
1. 3alpha,7alpha,24-trihydroxy-5beta-cholestanoyl-CoA oxidoreductase (NAD) (CE5166OR)
   25(S)-trihydroxycoprostanoyl-CoA + Nicotinamide adenine dinucleotide <-> 3a,7a-Dihydroxy-5b-24-oxocholestanoyl-CoA + proton + Nicotinamide adenine dinucleotide - reduced  (cytosol)
   Genes: Z_RS16960 or Z_RS25210
2. 11-Deoxycorticosterone ketol-isomerase (DOCTNKI)
   11-deoxycorticosterone <-> 20-Hydroxy-3-oxopregn-4-en-21-al  (cytosol)
   Genes: Z_RS19270 or WP_001033899.1

Biosynthesis of siderophore group nonribosomal peptides
1. isochorismatase (ICHORT), EC 3.3.2.1
   Water + Isochorismate -> 2,3-Dihydro-2,3-dihydroxybenzoate + Pyruvate  (cytosol)
   Genes: Z_RS03240 or WP_000891621.1
2. 2,3-dihydro-2,3-dihydroxybenzoate dehydrogenase (DHBD), EC 1.3.1.28
   2,3-Dihydro-2,3-dihydroxybenzoate + Nicotinamide adenine dinucleotide <-> 2,3-Dihydroxybenzoate + proton + Nicotinamide adenine dinucleotide - reduced  (cytosol)
   Genes: Z_RS03245

Polyketide sugar unit biosynthesis
1. CDP-4-dehydro-3,6-dideoxy-D-glucose:NAD+ 3-oxydoreductase (DHDDOGOR)
   CDP-4-dehydro-3-6-dideoxy-D-glucose + Water + Nicotinamide adenine dinucleotide <-> CDP-4-dehydro-6-deoxy-D-glucose + proton + Nicotinamide adenine dinucleotide - reduced  (cytosol)
   Genes: WP_000643341.1 or WP_000667043.1
2. CDP-4-dehydro-3,6-dideoxy-D-glucose:NADP+ 3-oxydoreductase (DHDGOR)
   CDP-4-dehydro-3-6-dideoxy-D-glucose + Water + Nicotinamide adenine dinucleotide phosphate <-> CDP-4-dehydro-6-deoxy-D-glucose + proton + Nicotinamide adenine dinucleotide phosphate - reduced  (cytosol)
   Genes: WP_000667043.1 or WP_000643341.1

Nicotine degradation
1. 2,3-Dimethylmalate pyruvate-lyase (DMMPL)
   2,3-Dimethylmalate <-> Propionate + Pyruvate  (cytosol)
   Genes: WP_000640006.1

Diterpenoid biosynthesis
1. (Gibberellin-9),2-oxoglutarate:oxygen oxidoreductase (3beta-hydroxylating) (G92OGLUOR)
   2-Oxoglutarate + Gibberellin A9 + O2 <-> Carbon dioxide + Gibberellin A4 + Succinate  (cytosol)
   Genes: WP_000004024.1
2. (Gibberellin-20),2-oxoglutarate:oxygen oxidoreductase (3beta-hydroxylating) (GOGOR)
   2-Oxoglutarate + Gibberellin 20 + O2 -> Carbon dioxide + Gibberellin 1 + Succinate  (cytosol)
   Genes: WP_000004024.1

Heparan sulfate degradation
1. B-galactosidase (Lactulose) (GALASE_LACTL)
   Water + Lactulose -> D-Fructose + D-Galactose  (cytosol)
   Genes: 155864.8.391_12.peg

tRNA Charging
1. glutamyl-tRNA reductase (GLUTRR), EC 1.2.1.70
   L-Glutamyl-tRNA(Glu) + proton + Nicotinamide adenine dinucleotide phosphate - reduced -> L-Glutamate 1-semialdehyde + Nicotinamide adenine dinucleotide phosphate + tRNA (Glu)  (cytosol)
   Genes: WP_010904660.1 or Z_RS09265
2. Glutamyl-tRNA synthetase (GLUTRS), EC 6.1.1.17
   ATP + L-glutamate + tRNA (Glu) -> AMP + L-Glutamyl-tRNA(Glu) + Diphosphate  (cytosol)
   Genes: Z_RS17255

Glycosphingolipid metabolism
1. Beta-Galactosidase (HMR_0819), EC 3.2.1.23
   gibberellin A1(1-) + Water -> GA2 + D-Galactose  (cytosol)
   Genes: WP_000177948.1 or Z_RS02020

Arachidonic acid metabolism
1. Glutathione Peroxidase (HMR_0960), EC 1.11.1.9
   5(S)-HPETE(1-) + 2 Reduced glutathione -> 5(S)-HETE + Oxidized glutathione + Water  (cytosol)
   Genes: WP_001154193.1 or Z_RS12855

Bile acid synthesis
1. Propanoyl Coenzyme A C-Acyltransferase cytosolic (HMR_1710c)
   3a,7a-Dihydroxy-5b-24-oxocholestanoyl-CoA + Coenzyme A -> chenodeoxycholoyl coenzyme a + Propanoyl-CoA  (cytosol)
   Genes: WP_001301800.1 or Z_RS02010
2. Alcohol Dehydrogenase Bile Acid Biosynthesis (r0739)
   Nicotinamide adenine dinucleotide + 5beta-cholestane-3alpha,7alpha,26-triol <-> proton + Nicotinamide adenine dinucleotide - reduced + 3alpha,7alpha-dihydroxy-5beta-cholestan-26-al  (cytosol)
   Genes: Z_RS27515 or Z_RS10480 or Z_RS09425 or WP_000737332.1 or Z_RS23555 or Z_RS01930

Histone phosphorylation
1. [Protein]-L-serine epimerase (LSERE)
   Protein serine <-> [Protein]-D-serine  (cytosol)
   Genes: WP_001295508.1 or Z_RS25930
2. ATP:protein-L-histidine N(pi)-phosphotransferase (PHPT)
   ATP + Protein histidine -> ADP + proton + Protein N-pros-phosphohistidine  (cytosol)
   Genes: WP_000095713.1 or Z_RS21025 or Z_RS16740

Limonene and pinene degradation
1. cis-2-Methyl-5-isopropylhexa-2,5-dienal dehydrogenase (MIPHDDH)
   cis-2-Methyl-5-isopropylhexa-2,5-dienal + Water + Nicotinamide adenine dinucleotide <-> cis-2-Methyl-5-isopropylhexa-2,5-dienoic acid + 2 proton + Nicotinamide adenine dinucleotide - reduced  (cytosol)
   Genes: Z_RS22550 or WP_000799956.1 or WP_001289185.1
2. trans-2-Methyl-5-isopropylhexa-2,5-dienal dehydrogenase (TMIPHDH)
   Water + Nicotinamide adenine dinucleotide + trans-2-Methyl-5-isopropylhexa-2,5-dienal <-> 2 proton + Nicotinamide adenine dinucleotide - reduced + trans-2-Methyl-5-isopropylhexa-2,5-dienoic acid  (cytosol)
   Genes: Z_RS22550 or WP_001289185.1 or WP_000799956.1

D-Arginine and D-ornithine metabolism
1. Ornithine racemase (ORNR)
   Ornithine <-> D-ornithinium(1+)  (cytosol)
   Genes: Z_RS25210 or Z_RS16960

Cyanoamino acid metabolism
1. (Z)-phenylacetaldehyde-oxime hydro-lyase (PACALDOHL)
   (Z)-Phenylacetaldehyde oxime <-> Benzyl cyanide + Water  (cytosol)
   Genes: Z_RS09125 or Z_RS26420

CoA catabolism
1. (R)-Pantetheine Amidohydrolase (PNTEH), EC 3.5.1.92
   Water + pantetheine -> cysteaminium + (R)-Pantothenate  (cytosol)
   Genes: WP_000368529.1 or Z_RS13030
2. ATP:Pantothenate 4-Phosphotransferase (r0679), EC 2.7.1.33
   N-[(R)-pantothenoyl]-L-cysteinate + ATP <-> N-((R)-4-Phosphopantothenoyl)-L-cysteine + ADP + proton  (cytosol)
   Genes: Z_RS25965

Lipoate metabolism
1. RE1944 (RE1944C), EC 2.3.1.65
   ATP + Lipoate <-> lipoyl-AMP(1-) + Diphosphate  (cytosol)
   Genes: Z_RS28115

Phosphatidylinositol phosphate metabolism
1. RE3270C
   Water + 1-phosphatidyl-1D-myo-inositol 3-phosphate(3-) <-> 1-phosphatidyl-1D-myo-inositol(1-) + hydrogenphosphate  (cytosol)
   Genes: WP_000106835.1

Isoquinoline alkaloid biosynthesis
1. (R)-reticuline:NADP+ oxidoreductase (RTCLNOR)
   1,2-Dehydroreticulinium + Nicotinamide adenine dinucleotide phosphate - reduced <-> Nicotinamide adenine dinucleotide phosphate + (R)-Reticuline  (cytosol)
   Genes: Z_RS23095 or WP_001143832.1
2. S-Adenosyl-L-methionine:unsaturated-phospholipid methyltransferase (SALMMT)
   S-Adenosyl-L-methionine + Phospholipid olefinic fatty acid <-> S-Adenosyl-L-homocysteine + proton + Phospholipid methylene fatty acid  (cytosol)
   Genes: Z_RS25155

Carbon fixation in photosynthetic organisms
1. Sedoheptulose 1,7-bisphosphate 1-phosphohydrolase (S17BPH)
   Water + Sedoheptulose 1,7-bisphosphate -> hydrogenphosphate + Sedoheptulose 7-phosphate  (cytosol)
   Genes: Z_RS14935

Selenoamino acid metabolism
1. Se-Adenosylselenohomocysteine Hydrolase (SEAHCYSHYD), EC 3.3.1.1
   Water + Se-Adenosylselenohomocysteine -> Adenosine + Selenohomocysteine  (cytosol)
   Genes: WP_000891621.1
2. Selenophosphate Synthase (SELNPS), EC 2.7.9.3
   ATP + Water + Selenide -> AMP + hydrogenphosphate + Selenophosphate  (cytosol)
   Genes: Z_RS13135 or (WP_001302096.1 or WP_000371933.1)